One subsystem of Mus musculus (SchroederLabWSU/ecMMU1868-TPS), a genome-scale metabolic model of Mus musculus: 9 reactions and 3 genes.

1. Cytochrome P450 2C9
   H+ + Limonene + NADPH + Oxygen + 288.067 prot_D6RJ25 → (-)-Trans-Carveol + H2O + NADP+  (cytoplasm)
   Genes: Cyp2c66
   MetaNetX MNXR102277

2. Cytochrome P450 2C9
   H+ + Limonene + NADPH + Oxygen + 0.127567 prot_Q148B1 → (-)-Trans-Carveol + H2O + NADP+  (cytoplasm)
   Genes: Cyp2c65
   MetaNetX MNXR102277

3. Cytochrome P450 2C9
   H+ + Limonene + NADPH + Oxygen + 0.126443 prot_Q64458 → (-)-Trans-Carveol + H2O + NADP+  (cytoplasm)
   Genes: Cyp2c29
   MetaNetX MNXR102277

4. Cytochrome P450 2C9, EC 1.14.13.49
   H+ + Limonene + NADPH + Oxygen + 288.067 prot_D6RJ25 → H2O + NADP+ + Perillyl Alcohol  (cytoplasm)
   Genes: Cyp2c66
   Rhea 23432, 23433; KEGG R02470; MetaNetX MNXR102278

5. Cytochrome P450 2C9, EC 1.14.13.49
   H+ + Limonene + NADPH + Oxygen + 0.127567 prot_Q148B1 → H2O + NADP+ + Perillyl Alcohol  (cytoplasm)
   Genes: Cyp2c65
   Rhea 23432, 23433; KEGG R02470; MetaNetX MNXR102278

6. Cytochrome P450 2C9, EC 1.14.13.49
   H+ + Limonene + NADPH + Oxygen + 0.126443 prot_Q64458 → H2O + NADP+ + Perillyl Alcohol  (cytoplasm)
   Genes: Cyp2c29
   Rhea 23432, 23433; KEGG R02470; MetaNetX MNXR102278

7. Cytochrome P450 2C9
   (+)-Alpha-Pinene + H+ + NADPH + Oxygen + 288.067 prot_D6RJ25 → Alpha-Pinene Oxide + H2O + NADP+  (cytoplasm)
   Genes: Cyp2c66
   MetaNetX MNXR102279

8. Cytochrome P450 2C9
   (+)-Alpha-Pinene + H+ + NADPH + Oxygen + 0.127567 prot_Q148B1 → Alpha-Pinene Oxide + H2O + NADP+  (cytoplasm)
   Genes: Cyp2c65
   MetaNetX MNXR102279

9. Cytochrome P450 2C9
   (+)-Alpha-Pinene + H+ + NADPH + Oxygen + 0.126443 prot_Q64458 → Alpha-Pinene Oxide + H2O + NADP+  (cytoplasm)
   Genes: Cyp2c29
   MetaNetX MNXR102279

Subsystem: Limonene and pinene degradation